One subsystem of AGORA2 Escherichia coli DEC1C, a genome-scale metabolic model of Escherichia coli DEC1C, version 2.01: 6 reactions and 2 genes.

1. 7-alpha-hydroxysteroid dehydrogenase
   Cholate + Nicotinamide adenine dinucleotide ⇌ 3alpha,12alpha-Dihydroxy-7-oxo-5beta-cholanate + proton + Nicotinamide adenine dinucleotide - reduced  (cytosol)

2. 7-alpha hydroxysteroid dehydrogenase, NAD+ dependent, cholate specific, periplasmatic
   Cholate [periplasm] + Nicotinamide adenine dinucleotide [cytosol] ⇌ 3alpha,12alpha-Dihydroxy-7-oxo-5beta-cholanate [periplasm] + proton [cytosol] + Nicotinamide adenine dinucleotide - reduced [cytosol]

3. 7-alpha hydroxysteroid dehydrogenase, NAD+ dependent, chenodeoxycholate specific, periplasmatic
   chenodeoxycholate [periplasm] + Nicotinamide adenine dinucleotide [cytosol] ⇌ 7-Dehydrochenodeoxycholate [periplasm] + proton [cytosol] + Nicotinamide adenine dinucleotide - reduced [cytosol]

4. Glycodeoxycholate hydrolysis by bile salt hydrolase (EC 3.5.1.24), periplasmatic
   Glycodeoxycholic Acid + Water → deoxycholic acid + Glycine + proton  (periplasm)

5. rxn03289
   3alpha,7alpha,12alpha,24-Tetrahydroxy-5beta-cholestanoyl-CoA + Nicotinamide adenine dinucleotide ⇌ 3alpha,7alpha,12alpha-trihydroxy-24-oxo-5beta-cholestan-26-oyl-CoA(4-) + proton + Nicotinamide adenine dinucleotide - reduced  (cytosol)
   Genes: BC57_RS02940 or BC57_RS10900

6. Taurodeoxycholate hydrolysis by bile salt hydrolase (EC 3.5.1.24), periplasmatic
   Water + Taurodeoxycholic acid → deoxycholic acid + Taurine  (periplasm)

Subsystem: Bile acid metabolism